173.210 (emmamglass/PATHGENN): Metabolism of xenobiotics by cytochrome P450
Organism: Leptospira interrogans
20 reactions and 11 genes.
The model file names no subsystems; reactions are grouped by the subsystem or pathway that their identifiers have in BiGG, VMH, KEGG or MetaCyc, so a group may be only a fragment of its pathway.
Gene identifiers with a prefix, such as lil:LA_3354, appear to be sequence matches in KEGG and can belong to other species.

reaction | equation | compartment | EC | gene rule | PMID
rxn32682_c: Trichloroethanol:NAD+ oxidoreductase | Chloral hydrate + NADH + H+ <-> Trichloroethanol + H2O + NAD | cytosol | 1.1.1.1 | lil:LA_3354 or bxe:Bxe_C1266 or lil:LA_0325 or lic:LIC_11357 or tpe:Tpen_1516 | -
rxn16246_c: glutathione-S-transferase | 2,3-Epoxyaflatoxin B1 + GSH <-> Aflatoxin B1exo-8,9-epoxide-GSH | cytosol | 2.5.1.18 | pmt:PMT_1961 or rsm:CMR15_20106 or lil:LA_0595 or lil:LA_2623 or sjp:SJA_C1-19860 or rso:RSc0992 | -
rxn04895_c: 1,1-Dichloroethylene-Epoxide:Glutathione S-(Chloroepoxyethyl)Transferase [2-(S-Glutathionyl)Acetyl-Chloride-Forming] | 2,2-Dichlorooxirane + GSH <-> 2-(S-Glutathionyl)acetyl chloride + H+ + Cl- | cytosol | 2.5.1.18 | pmt:PMT_1961 or rsm:CMR15_20106 or lil:LA_0595 or lil:LA_2623 or sjp:SJA_C1-19860 or rso:RSc0992 | -
rxn04903_c: Trichloroethene:Glutathione S-(1,2-Dichlorovinyl)Transferase | TCE + GSH <-> DCVG + H+ + Cl- | cytosol | 2.5.1.18 | pmt:PMT_1961 or rsm:CMR15_20106 or lil:LA_0595 or lil:LA_2623 or sjp:SJA_C1-19860 or rso:RSc0992 | -
rxn07181_c: 2-(S-Glutathionyl)Acetyl-Chloride:Glutathione 2-(S-Glutathionyl)Acetyltransferase | GSH + 2-(S-Glutathionyl)acetyl chloride <-> 2-(S-Glutathionyl)acetyl glutathione + H+ + Cl- | cytosol | 2.5.1.18 | pmt:PMT_1961 or rsm:CMR15_20106 or lil:LA_0595 or lil:LA_2623 or sjp:SJA_C1-19860 or rso:RSc0992 | -
rxn04896_c: Chloroacetyl-Chloride:Glutathione S-Chloroacetyltransferase | Chloroacetyl chloride + GSH <-> S-(2-Chloroacetyl)glutathione + H+ + Cl- | cytosol | 2.5.1.18 | pmt:PMT_1961 or rsm:CMR15_20106 or lil:LA_0595 or lil:LA_2623 or sjp:SJA_C1-19860 or rso:RSc0992 | -
rxn04832_c: 1-Nitro-5-Hydroxy-6-Glutathionyl-5,6-Dihydronaphthalene Glutathione-Lyase (Epoxide-Forming) | 1-Nitronaphthalene-5,6-oxide + GSH <-> 1-Nitro-5-hydroxy-6-glutathionyl-5,6-dihydronaphthalene | cytosol | 2.5.1.18 | pmt:PMT_1961 or rsm:CMR15_20106 or lil:LA_0595 or lil:LA_2623 or sjp:SJA_C1-19860 or rso:RSc0992 | -
rxn04830_c: 1-Nitro-7-Hydroxy-8-Glutathionyl-7,8-Dihydronaphthalene Glutathione-Lyase (Epoxide-Forming) | 1-Nitronaphthalene-7,8-oxide + GSH <-> 1-Nitro-7-hydroxy-8-glutathionyl-7,8-dihydronaphthalene | cytosol | 2.5.1.18 | pmt:PMT_1961 or rsm:CMR15_20106 or lil:LA_0595 or lil:LA_2623 or sjp:SJA_C1-19860 or rso:RSc0992 | -
rxn04873_c: 2,3-Dihydro-2-S-Glutathionyl-3-Hydroxy Bromobenzene Glutathione-Lyase (Epoxide-Forming) | Bromobenzene-2,3-oxide + GSH <-> 2,3-Dihydro-2-S-glutathionyl-3-hydroxy bromobenzene | cytosol | 2.5.1.18 | pmt:PMT_1961 or rsm:CMR15_20106 or lil:LA_0595 or lil:LA_2623 or sjp:SJA_C1-19860 or rso:RSc0992 | -
rxn15652_c: 7,8-dihydro-7-hydroxy-8-S-glutathionyl-benzo[a]pyrene hydrolase | Benzo[a]pyrene-cis-7,8-dihydrodiol + GSH <-> 7,8-Dihydro-7-hydroxy-8-S-glutathionyl-benzo[a]pyrene + H2O | cytosol | 2.5.1.18 | pmt:PMT_1961 or rsm:CMR15_20106 or lil:LA_0595 or lil:LA_2623 or sjp:SJA_C1-19860 or rso:RSc0992 | -
rxn04811_c: (1S)-Hydroxy-(2S)-Glutathionyl-1,2-Dihydronaphthalene Glutathione-Lyase (Epoxide-Forming) | (1S,2R)-Naphthalene epoxide + GSH <-> (1S)-Hydroxy-(2S)-glutathionyl-1,2-dihydronaphthalene | cytosol | 2.5.1.18 | pmt:PMT_1961 or rsm:CMR15_20106 or lil:LA_0595 or lil:LA_2623 or sjp:SJA_C1-19860 or rso:RSc0992 | -
rxn04894_c: S-(2,2-Dichloro-1-Hydroxy)Ethyl-Glutathione 2,2-Dichloroacetaldehyde-Lyase (Glutathione-Forming) | 2,2-Dichloroacetaldehyde + GSH <-> S-(2,2-Dichloro-1-hydroxy)ethyl glutathione | cytosol | 2.5.1.18 | pmt:PMT_1961 or rsm:CMR15_20106 or lil:LA_0595 or lil:LA_2623 or sjp:SJA_C1-19860 or rso:RSc0992 | -
rxn04886_c: 4,5-Dihydro-4-Hydroxy-5-S-Glutathionyl-Benzo[A]Pyrene Glutathione-Lyase (Epoxide-Forming) | Benzo[a]pyrene-4,5-oxide + GSH <-> 4,5-Dihydro-4-hydroxy-5-S-glutathionyl-benzo[a]pyrene | cytosol | 2.5.1.18 | pmt:PMT_1961 or rsm:CMR15_20106 or lil:LA_0595 or lil:LA_2623 or sjp:SJA_C1-19860 or rso:RSc0992 | -
rxn31883_c: 2-Bromoacetaldehyde:Glutathione S-(Formylmethyl)Transferase | 2-Bromoacetaldehyde + GSH <-> HBr + S-(Formylmethyl)glutathione + H+ | cytosol | 2.5.1.18 | pmt:PMT_1961 or rsm:CMR15_20106 or lil:LA_0595 or lil:LA_2623 or sjp:SJA_C1-19860 or rso:RSc0992 | -
rxn32152_c: 1,2-Dibromoethane:Glutathione Ethylenetransferase | 1,2-Dibromoethane + GSH <-> Glutathione episulfonium ion + H+ + 2 HBr | cytosol | 2.5.1.18 | pmt:PMT_1961 or rsm:CMR15_20106 or lil:LA_0595 or lil:LA_2623 or sjp:SJA_C1-19860 or rso:RSc0992 | -
rxn04810_c: (1R)-Glutathionyl-(2R)-Hydroxy-1,2-Dihydronaphthalene Glutathione-Lyase (Epoxide-Forming) | GSH + (1S,2R)-Naphthalene epoxide <-> (1R)-Glutathionyl-(2R)-hydroxy-1,2-dihydronaphthalene | cytosol | 2.5.1.18 | pmt:PMT_1961 or rsm:CMR15_20106 or lil:LA_0595 or lil:LA_2623 or sjp:SJA_C1-19860 or rso:RSc0992 | -
rxn04872_c: 3,4-Dihydro-3-Hydroxy-4-S-Glutathionyl Bromobenzene Glutathione-Lyase (Epoxide-Forming) | Bromobenzene-3,4-oxide + GSH <-> 3,4-Dihydro-3-hydroxy-4-S-glutathionyl bromobenzene | cytosol | 2.5.1.18 | pmt:PMT_1961 or rsm:CMR15_20106 or lil:LA_0595 or lil:LA_2623 or sjp:SJA_C1-19860 or rso:RSc0992 | -
rxn04833_c: 1-Nitro-5-Glutathionyl-6-Hydroxy-5,6-Dihydronaphthalene Glutathione-Lyase (Epoxide-Forming) | GSH + 1-Nitronaphthalene-5,6-oxide <-> 1-Nitro-5-glutathionyl-6-hydroxy-5,6-dihydronaphthalene | cytosol | 2.5.1.18 | pmt:PMT_1961 or rsm:CMR15_20106 or lil:LA_0595 or lil:LA_2623 or sjp:SJA_C1-19860 or rso:RSc0992 | -
rxn04809_c: (1R)-Hydroxy-(2R)-Glutathionyl-1,2-Dihydronaphthalene Glutathione-Lyase (Epoxide-Forming) | (1R,2S)-Naphthalene epoxide + GSH <-> (1R)-Hydroxy-(2R)-glutathionyl-1,2-dihydronaphthalene | cytosol | 2.5.1.18 | pmt:PMT_1961 or rsm:CMR15_20106 or lil:LA_0595 or lil:LA_2623 or sjp:SJA_C1-19860 or rso:RSc0992 | -
rxn04831_c: 1-Nitro-7-Glutathionyl-8-Hydroxy-7,8-Dihydronaphthalene Glutathione-Lyase (Epoxide-Forming) | GSH + 1-Nitronaphthalene-7,8-oxide <-> 1-Nitro-7-glutathionyl-8-hydroxy-7,8-dihydronaphthalene | cytosol | 2.5.1.18 | pmt:PMT_1961 or rsm:CMR15_20106 or lil:LA_0595 or lil:LA_2623 or sjp:SJA_C1-19860 or rso:RSc0992 | -

Genes: lil:LA_3354, bxe:Bxe_C1266, lil:LA_0325, lic:LIC_11357, tpe:Tpen_1516, pmt:PMT_1961, rsm:CMR15_20106, lil:LA_0595, lil:LA_2623, sjp:SJA_C1-19860, rso:RSc0992